Ubiquinone and other terpenoid-quinone biosynthesis - Escherichia coli K-12 BW2952
KEGG pathway ebw00130
Organism: Escherichia coli K-12 BW2952 (Prokaryotes > Bacteria > Enterobacteria > Escherichia)
Projected from a reference pathway through KEGG orthologs, so not all of it need apply to this organism.
Class: Metabolism > Metabolism of cofactors and vitamins

Ubiquinone (UQ), also called coenzyme Q, and plastoquinone (PQ) are electron carriers in oxidative phosphorylation and photosynthesis, respectively. The quinoid nucleus of ubiquinone is derived from the shikimate pathway; 4-hydroxybenzoate is directly formed from chorismate in bacteria, while it can be formed from either chorismate or tyrosine in yeast. The following biosynthesis of terpenoid moiety involves reactions of prenylation, decarboxylation, and three hydroxylations alternating with three methylations. The order of these reactions are somewhat different between bacteria and yeast. Phylloquinone (vitamin K1), menaquinone (vitamin K2), and tocopherol (vitamin E) are fat-soluble vitamins. Phylloquinone is a compound present in all photosynthetic plants serving as a cofactor for photosystem I-mediated electron transport. Menaquinone is an obligatory component of the electron-transfer pathway in bacteria.

## Menaquinone biosynthesis, chorismate (+ polyprenyl-PP) => menaquinol (module M00116, complete in this genome)
Step 1: Chorismate <=> Isochorismate (R01717, EC 5.4.4.2). Catalysed by isochorismate synthase: entC (BWG_0466); menaquinone-specific isochorismate synthase: menF (BWG_2039).
Step 2: Isochorismate => 2-Succinyl-5-enolpyruvyl-6-hydroxy-3-cyclohexene-1-carboxylate. Isochorismate + 2-Oxoglutarate <=> 2-Succinyl-5-enolpyruvyl-6-hydroxy-3-cyclohexene-1-carboxylate + CO2 (R08165, EC 2.2.1.9). Catalysed by 2-succinyl-5-enolpyruvyl-6-hydroxy-3-cyclohexene-1-carboxylate synthase: menD (BWG_2038).
Step 3: 2-Succinyl-5-enolpyruvyl-6-hydroxy-3-cyclohexene-1-carboxylate => (1R,6R)-6-Hydroxy-2-succinylcyclohexa-2,4-diene-1-carboxylate. 2-Succinyl-5-enolpyruvyl-6-hydroxy-3-cyclohexene-1-carboxylate <=> (1R,6R)-6-Hydroxy-2-succinylcyclohexa-2,4-diene-1-carboxylate + Pyruvate (R08166, EC 4.2.99.20). Catalysed by 2-succinyl-6-hydroxy-2,4-cyclohexadiene-1-carboxylate synthase: yfbB (BWG_2037).
Step 4: (1R,6R)-6-Hydroxy-2-succinylcyclohexa-2,4-diene-1-carboxylate => 2-Succinylbenzoate. 2-Succinylbenzoate + H2O <=> (1R,6R)-6-Hydroxy-2-succinylcyclohexa-2,4-diene-1-carboxylate (R04031, EC 4.2.1.113). Catalysed by o-succinylbenzoate synthase: menC (BWG_2035).
Step 5: 2-Succinylbenzoate => 2-Succinylbenzoyl-CoA. ATP + 2-Succinylbenzoate + CoA <=> AMP + Diphosphate + 2-Succinylbenzoyl-CoA (R04030, EC 6.2.1.26). Catalysed by o-succinylbenzoate---CoA ligase: menE (BWG_2034).
Step 6: 2-Succinylbenzoyl-CoA <=> 1,4-Dihydroxy-2-naphthoyl-CoA. 2-Succinylbenzoyl-CoA <=> 1,4-Dihydroxy-2-naphthoyl-CoA + H2O (R07263, EC 4.1.3.36). Catalysed by naphthoate synthase: menB (BWG_2036).
Step 7: 1,4-Dihydroxy-2-naphthoyl-CoA => 1,4-Dihydroxy-2-naphthoate. 1,4-Dihydroxy-2-naphthoyl-CoA + H2O <=> 1,4-Dihydroxy-2-naphthoate + CoA (R07262, EC 3.1.2.28). Catalysed by 1,4-dihydroxy-2-naphthoyl-CoA hydrolase: ydiI (BWG_1500).
Step 8: 1,4-Dihydroxy-2-naphthoate + all-trans-Polyprenyl diphosphate => Demethylmenaquinol. all-trans-Polyprenyl diphosphate + 1,4-Dihydroxy-2-naphthoate <=> Demethylmenaquinol + Diphosphate + CO2 (R10757, EC 2.5.1.74). Catalysed by 1,4-dihydroxy-2-naphthoate polyprenyltransferase: menA (BWG_3599).
Step 9: Demethylmenaquinol => Menaquinol. Demethylmenaquinol + S-Adenosyl-L-methionine <=> Menaquinol + S-Adenosyl-L-homocysteine (R09736, EC 2.1.1.163). Catalysed by demethylmenaquinone methyltransferase / 2-methoxy-6-polyprenyl-1,4-benzoquinol methylase: ubiE (BWG_3511).

## Ubiquinone biosynthesis, prokaryotes, chorismate (+ polyprenyl-PP) => ubiquinol (module M00117, complete in this genome)
Step 1: Chorismate <=> 4-Hydroxybenzoate. 4-Hydroxybenzoate + Pyruvate <=> Chorismate (R01302, EC 4.1.3.40). Catalysed by chorismate lyase: ubiC (BWG_3752).
Step 2: 4-Hydroxybenzoate + all-trans-Polyprenyl diphosphate => 4-Hydroxy-3-polyprenylbenzoate. all-trans-Polyprenyl diphosphate + 4-Hydroxybenzoate <=> 4-Hydroxy-3-polyprenylbenzoate + Diphosphate (R05000, EC 2.5.1.39). Catalysed by 4-hydroxybenzoate polyprenyltransferase: ubiA (BWG_3753).
Step 3: 4-Hydroxy-3-polyprenylbenzoate => 2-Polyprenylphenol. 2-Polyprenylphenol + CO2 <=> 4-Hydroxy-3-polyprenylbenzoate (R04985, EC 4.1.1.98). Catalysed by 4-hydroxy-3-polyprenylbenzoate decarboxylase: ubiD (BWG_3519); flavin prenyltransferase: ubiX (BWG_2085).
Step 4: 2-Polyprenylphenol => 2-Polyprenyl-6-hydroxyphenol. 2-Polyprenylphenol + NADPH + H+ + Oxygen <=> 2-Polyprenyl-6-hydroxyphenol + NADP+ + H2O (R08768, EC 1.14.13.240). Catalysed by 2-polyprenylphenol 6-hydroxylase: visC (BWG_2631).
Step 5: 2-Polyprenyl-6-hydroxyphenol => 2-Polyprenyl-6-methoxyphenol. 2-Polyprenyl-6-hydroxyphenol + S-Adenosyl-L-methionine <=> 2-Polyprenyl-6-methoxyphenol + S-Adenosyl-L-homocysteine (R08769, EC 2.1.1.222). Catalysed by 2-polyprenyl-6-hydroxyphenyl methylase / 3-demethylubiquinone-9 3-methyltransferase: ubiG (BWG_2004).
Step 6: 2-Polyprenyl-6-methoxyphenol => 2-Methoxy-6-all-trans-polyprenyl-1,4-benzoquinol. 2-Polyprenyl-6-methoxyphenol + Oxygen <=> 2-Methoxy-6-all-trans-polyprenyl-1,4-benzoquinol + H2O (R12658, EC 1.14.13.-). Catalysed by 2-octaprenyl-6-methoxyphenol hydroxylase: ubiH (BWG_2632).
Step 7: 2-Methoxy-6-all-trans-polyprenyl-1,4-benzoquinol => 5-Methoxy-2-methyl-3-(all-trans-polyprenyl)benzene-1,4-diol. S-Adenosyl-L-methionine + 2-Methoxy-6-all-trans-polyprenyl-1,4-benzoquinol <=> S-Adenosyl-L-homocysteine + 5-Methoxy-2-methyl-3-(all-trans-polyprenyl)benzene-1,4-diol (R09737, EC 2.1.1.201). Catalysed by demethylmenaquinone methyltransferase / 2-methoxy-6-polyprenyl-1,4-benzoquinol methylase: ubiE.
Step 8: 5-Methoxy-2-methyl-3-(all-trans-polyprenyl)benzene-1,4-diol => 3-Demethylubiquinol. 5-Methoxy-2-methyl-3-(all-trans-polyprenyl)benzene-1,4-diol + Reduced acceptor + Oxygen <=> 3-Demethylubiquinol + Acceptor + H2O (R12067, EC 1.14.99.60). Catalysed by 3-demethoxyubiquinol 3-hydroxylase: ubiF (BWG_0533).
Step 9: 3-Demethylubiquinol => Ubiquinol. S-Adenosyl-L-methionine + 3-Demethylubiquinol <=> S-Adenosyl-L-homocysteine + Ubiquinol (R12657, EC 2.1.1.64). Catalysed by 2-polyprenyl-6-hydroxyphenyl methylase / 3-demethylubiquinone-9 3-methyltransferase: ubiG.

## Further reactions
  Phylloquinone => Phylloquinol. Phylloquinone + NADH + H+ <=> Phylloquinol + NAD+ (R03816, EC 1.6.5.2). Catalysed by NAD(P)H dehydrogenase (quinone): wrbA (BWG_0858); NAD(P)H dehydrogenase (quinone): ytfG (BWG_3922).
  Links 2-Polyprenyl-3-methyl-6-methoxy-1,4-benzoquinone and 2-Polyprenyl-3-methyl-5-hydroxy-6-methoxy-1,4-benzoquinone. 2-Polyprenyl-3-methyl-6-methoxy-1,4-benzoquinone + Reduced acceptor + Oxygen <=> 2-Polyprenyl-3-methyl-5-hydroxy-6-methoxy-1,4-benzoquinone + Acceptor + H2O (R08775, EC 1.14.13.-). Catalysed by 3-demethoxyubiquinol 3-hydroxylase: ubiF.
  Menaquinone => Menaquinol. Menaquinone + H+ + NADH <=> Menaquinol + NAD+ (R02964, EC 1.6.5.2). Catalysed by NAD(P)H dehydrogenase (quinone): wrbA; NAD(P)H dehydrogenase (quinone): ytfG.
  2-Polyprenyl-6-methoxyphenol + Oxygen <=> 2-Polyprenyl-6-methoxy-1,4-benzoquinone + H2O (R08773, EC 1.14.13.-). Catalysed by 2-octaprenyl-6-methoxyphenol hydroxylase: ubiH.
  2-Polyprenyl-6-methoxy-1,4-benzoquinone + S-Adenosyl-L-methionine <=> 2-Polyprenyl-3-methyl-6-methoxy-1,4-benzoquinone + S-Adenosyl-L-homocysteine (R08774). Catalysed by demethylmenaquinone methyltransferase / 2-methoxy-6-polyprenyl-1,4-benzoquinol methylase: ubiE.

## Compounds on the reference map, across all species
L-Tyrosine; 4-Hydroxybenzoate; p-Coumaroyl-CoA; Chorismate; Geranyl diphosphate; Geranylgeranyl diphosphate; Ubiquinol; trans-Cinnamate; Homogentisate; 4-Coumarate; Menaquinone; Isochorismate; 3-(4-Hydroxyphenyl)pyruvate; Phylloquinone; alpha-Tocopherol; gamma-Tocopherol; 2-Succinylbenzoate; 4-Hydroxybenzoyl-CoA; 2-Succinylbenzoyl-CoA; Phylloquinol; 1,4-Dihydroxy-2-naphthoate; (R)-3-(4-Hydroxyphenyl)lactate; 4-(beta-D-Glucosyloxy)benzoate; all-trans-Nonaprenyl diphosphate; Phytyl diphosphate; 2-Polyprenylphenol; (1R,6R)-6-Hydroxy-2-succinylcyclohexa-2,4-diene-1-carboxylate; Menaquinol; all-trans-Polyprenyl diphosphate; 4-Hydroxy-3-polyprenylbenzoate; Vitamin K1 epoxide; Spirodilactone; Geranylhydroquinone; 2-Phytyl-1,4-naphthoquinone; delta-Tocopherol; beta-Tocopherol; alpha-Tocotrienol; beta-Tocotrienol; gamma-Tocotrienol; delta-Tocotrienol; 1,4-Dihydroxy-2-naphthoyl-CoA; 2-Methyl-6-phytylquinol; 2,3-Dimethyl-5-phytylquinol; 2-Succinyl-5-enolpyruvyl-6-hydroxy-3-cyclohexene-1-carboxylate; Plastoquinol-9; Futalosine; Dehypoxanthine futalosine; Cyclic dehypoxanthine futalosine; 1,4-Dihydroxy-6-naphthoate; Shikonin; 2-Polyprenyl-6-hydroxyphenol; 2-Polyprenyl-6-methoxyphenol; 3,4-Dihydroxy-5-polyprenylbenzoate; 3-Methoxy-4-hydroxy-5-polyprenylbenzoate; 2-Methyl-6-solanyl-1,4-benzoquinol; Geranyl-hydroxybenzoate; 3''-Hydroxy-geranylhydroquinone; Deoxyshikonin; Dihydroechinofuran; Dihydroshikonofuran; Demethylmenaquinol; 2-Methoxy-6-all-trans-polyprenyl-1,4-benzoquinol; 5-Methoxy-2-methyl-3-(all-trans-polyprenyl)benzene-1,4-diol; 2,3-Epoxymenaquinone; 6-Geranylgeranyl-2-methylbenzene-1,4-diol; 6-Geranylgeranyl-2,3-dimethylbenzene-1,4-diol; 3-[(1-Carboxyvinyl)oxy]benzoate; 6-Amino-6-deoxyfutalosine; Demethylphylloquinol; 3-Demethylubiquinol; 2-Carboxy-1,4-naphthoquinone

## Modules complete in this genome
  Menaquinone biosynthesis, chorismate (+ polyprenyl-PP) => menaquinol (M00116)
  Ubiquinone biosynthesis, prokaryotes, chorismate (+ polyprenyl-PP) => ubiquinol (M00117)
  Ubiquinone biosynthesis, O2-independent, prokaryotes, chorismate (+ polyprenyl-PP) => ubiquinol (M00989)

## Related pathways
  Oxidative phosphorylation; Phenylalanine, tyrosine and tryptophan biosynthesis; Terpenoid backbone biosynthesis
